Central Metabolism in an organism or community that the file does not name
Subsystem of SRR9275142.asm1 (Gibbons-Lab/2021_microbiome_course_data), a genome-scale metabolic model of an organism or community that the file does not name. It holds 3 reactions and 3 genes.
The model file names no subsystems; reactions are grouped by the subsystem or pathway that their identifiers have in BiGG, VMH, KEGG or MetaCyc, so a group may be only a fragment of its pathway.

- 3-Hydroxypropanal + H+ + NADH ⇌ 1,3-Propanediol + NAD+ in the cytosol. 1,3-propanediol dehydrogenase (EC 1.1.1.202), encoded by k141_23_26. Rhea 23188, 23189; KEGG R03119; MetaNetX MNXR94691.
- 2 H+ [periplasm] + Menaquinone 8 [cytosol] + Succinate [cytosol] → Fumarate [cytosol] + 2 H+ [cytosol] + Menaquinol 8 [cytosol]. Fumarate reductase / succinate dehydrogenase (irreversible) (periplasmic, membrane potential dissipating), encoded by k141_17_28. MetaNetX MNXR99638.
- ATP + Phosphate + Pyruvate → AMP + H+ + Phosphoenolpyruvate + Diphosphate in the cytosol. Pyruvate,phosphate dikinase. (EC 2.7.9.1), encoded by k141_22_160. Rhea 10756, 10757; KEGG R00206; MetaNetX MNXR103107.